Organism: Saccharomyces cerevisiae S288C
Source: YMDB

## Reactions of these enzymes among the pathway's metabolites
1. PA(14:0/14:0) + hydron + Cytidine triphosphate => Pyrophosphate + CDP-DG(14:0/14:0); enzyme: Phosphatidate cytidylyltransferase (CDS1), Phosphatidate cytidylyltransferase, mitochondrial (TAM41)
2. CDP-DG(14:0/14:0) + Glycerol 3-phosphate => PGP(14:0/14:0) + hydron + Cytidine monophosphate; enzyme: CDP-diacylglycerol--glycerol-3-phosphate 3-phosphatidyltransferase (PGS1)
3. PGP(14:0/14:0) + water => phosphate + PG(14:0/14:0); enzyme: Phosphatidylglycerophosphatase GEP4, mitochondrial (GEP4)
4. PG(14:0/14:0) + CDP-DG(18:0/18:1(9Z)) => Cytidine monophosphate + Hydrogen Ion + CL(14:0/14:0/18:0/18:1(9Z)); enzyme: Cardiolipin synthase (CRD1)
5. CL(14:0/14:0/18:0/18:1(9Z)) => 1-MLCL(0:0/14:0/14:0/18:0); enzyme: Cld1p (N1P9W4)
6. 2-MLCL(14:0/14:0/18:0/0:0) => CL(14:0/14:0/18:0/18:1(9Z)); enzyme: Taz1p (N1NWI7)

## Proteins
Probable 1-acyl-sn-glycerol-3-phosphate acyltransferase (SLC1, YDL052C, P33333); Glycerol-3-phosphate O-acyltransferase 1 (GPT1, YBL011W, P32784); Glycerol-3-phosphate O-acyltransferase 2 (GPT2, YKR067W, P36148); Lysophospholipid acyltransferase (ALE1, YOR175C, Q08548); CDP-diacylglycerol--glycerol-3-phosphate 3-phosphatidyltransferase (PGS1, YCL004W, P25578); Phosphatidate cytidylyltransferase (CDS1, YBR029C, P38221); Cardiolipin synthase (CRD1, YDL142C, Q07560); Lipase 5 (TGL5, YOR081C, Q12043); Lipase 4 (TGL4, YKR089C, P36165); Phosphatidylglycerophosphatase GEP4, mitochondrial (GEP4, YHR100C, P38812); Taz1p (N1NWI7); Cld1p (N1P9W4); Mitochondrial distribution and morphology protein 35 (MDM35, YKL053C-A, O60200); Mitochondrial distribution and morphology protein 10 (MDM10, YAL010C, P18409); Maintenance of mitochondrial morphology protein 1 (MMM1, YLL006W, P41800); Mitochondrial distribution and morphology protein 34 (MDM34, YGL219C, P53083); Phosphatidate cytidylyltransferase, mitochondrial (TAM41, YGR046W, P53230); Protein UPS1, mitochondrial (UPS1, YLR193C, Q05776); Lysophosphatidic acid:oleoyl-CoA acyltransferase 1 (LOA1, YPR139C, Q06508); Mitochondrial distribution and morphology protein 12 (MDM12, YOL009C, Q92328)

## Metabolites
Coenzyme A; Glycerol 3-phosphate; Pyrophosphate; LPA(16:0/0:0); Cytidine triphosphate; Palmityl-CoA; Dihydroxyacetone phosphate; Cytidine monophosphate; NADPH; NADP; hexadec-2-enoyl-CoA; palmitoyl-CoA; hydron; water; phosphate; PA(16:0/16:1(9Z)); CL(14:0/14:0/18:0/18:1(9Z)); 1-MLCL(0:0/14:0/14:0/18:0); 2-MLCL(14:0/14:0/18:0/0:0); CDP-DG(14:0/14:0); CDP-DG(18:0/18:1(9Z)); PA(14:0/14:0); PG(14:0/14:0); Glycerone phosphate; PGP(14:0/14:0)

Pathway: Cardiolipin Biosynthesis CL(14:0/14:0/18:0/18:1(9Z)) (PW008211)